Degradation of aromatic compounds - Candidatus Pelagisphaera phototrophica
KEGG pathway ppht01220
Organism: Candidatus Pelagisphaera phototrophica (Prokaryotes > Bacteria > Verrucomicrobiota > Pelagisphaera)
The steps and any description are KEGG's general ones. This genome's genes are matched to them by orthology.
Class: Pathway map

Reactions
2-Oxo-2,3-dihydrofuran-5-acetate => 3-Oxoadipate. 2-Oxo-2,3-dihydrofuran-5-acetate + H2O <=> 3-Oxoadipate (R02991, EC 3.1.1.24). Catalysed by 3-oxoadipate enol-lactonase: pcaD (GA004_04020); 3-oxoadipate enol-lactonase / 4-carboxymuconolactone decarboxylase: pcaC (GA004_04015).
3,4-Dihydroxybenzoate => 3-Carboxy-cis,cis-muconate. 3,4-Dihydroxybenzoate + Oxygen <=> 3-Carboxy-cis,cis-muconate (R01631, EC 1.13.11.3). Catalysed by protocatechuate 3,4-dioxygenase, alpha subunit: pcaG (GA004_04035); protocatechuate 3,4-dioxygenase, beta subunit: pcaH (GA004_04040).
3-Carboxy-cis,cis-muconate => 2-Carboxy-2,5-dihydro-5-oxofuran-2-acetate. 2-Carboxy-2,5-dihydro-5-oxofuran-2-acetate <=> 3-Carboxy-cis,cis-muconate (R03307, EC 5.5.1.2). Catalysed by 3-carboxy-cis,cis-muconate cycloisomerase: pcaB (GA004_04025).
2-Carboxy-2,5-dihydro-5-oxofuran-2-acetate => 2-Oxo-2,3-dihydrofuran-5-acetate. 2-Carboxy-2,5-dihydro-5-oxofuran-2-acetate <=> 2-Oxo-2,3-dihydrofuran-5-acetate + CO2 (R03470, EC 4.1.1.44). Catalysed by 3-oxoadipate enol-lactonase / 4-carboxymuconolactone decarboxylase: pcaC.
4-Hydroxybenzoate => 3,4-Dihydroxybenzoate. 4-Hydroxybenzoate + Oxygen + NADPH + H+ <=> 3,4-Dihydroxybenzoate + NADP+ + H2O (R01298, EC 1.14.13.2). Catalysed by p-hydroxybenzoate 3-monooxygenase: pobA (GA004_04045).
epsilon-Caprolactone => 6-Hydroxyhexanoic acid. epsilon-Caprolactone + H2O <=> 6-Hydroxyhexanoic acid (R03751, EC 3.1.1.17). Catalysed by gluconolactonase: GA004_00890, GA004_04540, GA004_07740, GA004_11615, GA004_12270, GA004_13125.
